Alanine, aspartate and glutamate metabolism in Dermacoccus nishinomiyaensis
Subsystem of KBase model GCF_000725405.1, a genome-scale metabolic model of Dermacoccus nishinomiyaensis. It holds 15 reactions and 20 genes.
The model file names no subsystems; reactions are grouped by the subsystem or pathway that their identifiers have in BiGG, VMH, KEGG or MetaCyc, so a group may be only a fragment of its pathway.

1. (S)-1-pyrroline-5-carboxylate:NAD+ oxidoreductase, EC 1.5.1.12
   2 H2O + NAD + 1-Pyrroline-5-carboxylate <-> NADH + L-Glutamate + H+  (cytosol)
   Genes: HX89_RS12830
   KEGG R00707

2. L-glutamine:D-fructose-6-phosphate isomerase (deaminating), EC 2.6.1.16
   L-Glutamine + D-fructose-6-phosphate <-> L-Glutamate + D-Glucosamine phosphate  (cytosol)
   Genes: HX89_RS10695 and HX89_RS05200
   KEGG R00768

3. L-Glutamate:NAD+ oxidoreductase (deaminating), EC 1.4.1.2, 1.4.1.3, 1.4.1.4
   H2O + NAD + L-Glutamate <-> NADH + NH3 + 2-Oxoglutarate + H+  (cytosol)
   Genes: HX89_RS09775
   KEGG R00243

4. 4-Aminobutanoate:2-oxoglutarate aminotransferase, EC 2.6.1.19
   2-Oxoglutarate + GABA <-> L-Glutamate + 4-Oxobutanoate  (cytosol)
   Genes: HX89_RS12490
   KEGG R01648

5. L-Glutamate:ammonia ligase (ADP-forming), EC 6.3.1.2
   ATP + NH3 + L-Glutamate -> ADP + Phosphate + L-Glutamine + H+  (cytosol)
   Genes: HX89_RS08465 and HX89_RS05765
   KEGG R00253

6. L-Glutamine amidohydrolase, EC 3.5.1.2, 3.5.1.38, 6.3.5.4
   H2O + L-Glutamine -> NH3 + L-Glutamate  (cytosol)
   Genes: HX89_RS00885 or HX89_RS13020
   KEGG R00256

7. L-Glutamate:NADP+ oxidoreductase (deaminating), EC 1.4.1.3, 1.4.1.4
   H2O + NADP + L-Glutamate <-> NADPH + NH3 + 2-Oxoglutarate + H+  (cytosol)
   Genes: HX89_RS03930
   KEGG R00248

8. L-Aspartate:2-oxoglutarate aminotransferase, EC 2.6.1.1
   2-Oxoglutarate + L-Aspartate <-> L-Glutamate + Oxaloacetate  (cytosol)
   Genes: HX89_RS09295 and HX89_RS07595
   KEGG R00355

9. L-Glutamate:NADP+ oxidoreductase (transaminating), EC 1.4.1.13
   NADP + 2 L-Glutamate <-> NADPH + 2-Oxoglutarate + L-Glutamine + H+  (cytosol)
   Genes: HX89_RS07855 and HX89_RS07860
   KEGG R00114

10. Succinate-semialdehyde:NAD+ oxidoreductase, EC 1.2.1.16, 1.2.1.24
   H2O + NAD + 4-Oxobutanoate -> NADH + Succinate + 2 H+  (cytosol)
   Genes: HX89_RS01910 and HX89_RS12500
   KEGG R00713

11. L-Alanine:NAD+ oxidoreductase (deaminating), EC 1.4.1.1
   H2O + NAD + L-Alanine <-> NADH + NH3 + Pyruvate + H+  (cytosol)
   Genes: HX89_RS11145
   KEGG R00396

12. 2-(Nomega-L-arginino)succinate arginine-lyase (fumarate-forming), EC 4.3.2.1
   L-Argininosuccinate <-> L-Arginine + Fumarate  (cytosol)
   Genes: HX89_RS08295
   KEGG R01086

13. L-Citrulline:L-aspartate ligase (AMP-forming), EC 6.3.4.5
   ATP + L-Aspartate + Citrulline <-> PPi + AMP + 2 H+ + L-Argininosuccinate  (cytosol)
   Genes: HX89_RS06480
   KEGG R01954

14. L-Asparagine amidohydrolase, EC 3.5.1.1, 3.5.1.38
   H2O + L-Asparagine -> NH3 + L-Aspartate  (cytosol)
   Genes: HX89_RS08220
   KEGG R00485

15. L-Aspartate:ammonia ligase (AMP-forming), EC 6.3.1.1, 6.3.5.4
   ATP + NH3 + L-Aspartate -> PPi + AMP + 2 H+ + L-Asparagine  (cytosol)
   KEGG R00483

Genes: HX89_RS08295, HX89_RS10695, HX89_RS05200, HX89_RS12830, HX89_RS09775, HX89_RS12490, HX89_RS01910, HX89_RS12500, HX89_RS08465, HX89_RS05765, HX89_RS00885, HX89_RS13020, HX89_RS03930, HX89_RS11145, HX89_RS09295, HX89_RS07595, HX89_RS06480, HX89_RS07855, HX89_RS07860, HX89_RS08220